Gut microbiome atlas model msp_0059: Starch and sucrose metabolism
Organism: Barnesiella intestinihominis (metagenomic species pangenome msp_0059)
14 reactions.
The model file names no subsystems; reactions are grouped by the subsystem or pathway that their identifiers have in BiGG, VMH, KEGG or MetaCyc, so a group may be only a fragment of its pathway.

1. beta-D-Glucoside glucohydrolase, EC 3.2.1.21
   H2O + CELB -> 2 beta-D-Glucose  (cytosol)

2. 1,4-beta-D-Glucan glucohydrolase, EC 3.2.1.74, 3.2.1.21
   H2O + CELB -> 2 D-Glucose  (cytosol)

3. Amylomaltase (maltotriose), EC 2.4.1.25
   Maltose + Amylotriose <-> D-Glucose + Maltotetraose  (cytosol)

4. Amylomaltase (maltotetraose), EC 2.4.1.25
   Maltose + Maltotetraose <-> D-Glucose + Maltopentaose  (cytosol)

5. Amylomaltase (maltopentaose), EC 2.4.1.25
   Maltose + Maltopentaose <-> D-Glucose + Maltohexaose  (cytosol)

6. UDPglucose:D-fructose 2-alpha-D-glucosyltransferase, EC 2.4.1.13
   UDP-glucose + D-Fructose <-> UDP + Sucrose  (cytosol)

7. beta-D-Glucose 1-phosphate 1,6-phosphomutase, EC 5.4.2.6
   beta-D-Glucose 1-phosphate <-> beta-D-Glucose 6-phosphate  (cytosol)

8. Trehalose-6-phosphate phosphohydrolase, EC 3.1.3.12
   H2O + Trehalose 6-phosphate -> Phosphate + H+ + TRHL  (cytosol)

9. Dextrin 6-alpha-D-glucanohydrolase, EC 3.2.1.33
   H2O + Starch -> D-Glucose + Amylose  (cytosol)

10. 1,4-alpha-D-Glucan:orthophosphate alpha-D-glucosyltransferase, EC 2.4.1.1
   Phosphate + H+ + Starch <-> Glucose-1-phosphate + Amylose  (cytosol)

11. ATP:alpha-D-glucose-1-phosphate adenyltransferase, EC 2.7.7.27
   ATP + Glucose-1-phosphate <-> PPi + ADPglucose  (cytosol)

12. D-Glucoside glucohydrolase, EC 3.2.1.21
   H2O + D-Glucoside -> D-Glucose + ROH  (cytosol)

13. 1,4-alpha-D-Glucan maltohydrolase, EC 3.2.1.2
   Starch -> 4 D-Glucose + Maltose  (cytosol)

14. alpha-D-Glucoside glucohydrolase, EC 3.2.1.20
   H2O + Maltose -> 2 D-Glucose  (cytosol)